A KEGG organism pathway
Organism: Saccharomyces paradoxus (Eukaryotes > Fungi > Ascomycetes > Saccharomycetes) (part 1 of 3)
Projected from a reference pathway through KEGG orthologs, so not all of it need apply to this organism.

[Reaction sequence 1]
(1) trans,trans-Farnesyl diphosphate <=> Presqualene diphosphate. 2 trans,trans-Farnesyl diphosphate <=> Diphosphate + Presqualene diphosphate (R00702, EC 2.5.1.21). Catalysed by farnesyl-diphosphate farnesyltransferase: SPAR_H02310.
(2) Presqualene diphosphate <=> Squalene. Presqualene diphosphate + NADPH + H+ <=> Diphosphate + Squalene + NADP+ (R02872, EC 2.5.1.21). Catalysed by farnesyl-diphosphate farnesyltransferase: SPAR_H02310.
(3) Squalene <=> (S)-2,3-Epoxysqualene. Squalene + Oxygen + [Reduced NADPH---hemoprotein reductase] <=> (S)-2,3-Epoxysqualene + [Oxidized NADPH---hemoprotein reductase] + H2O (R02874, EC 1.14.14.17). Catalysed by squalene monooxygenase: SPAR_G03900.
(4) (S)-2,3-Epoxysqualene <=> Lanosterol (R03199, EC 5.4.99.7). Catalysed by lanosterol synthase: SPAR_H01130.
(5) Lanosterol <=> 4,4-Dimethyl-5alpha-cholesta-8,14,24-trien-3beta-ol. Lanosterol + 3 [Reduced NADPH---hemoprotein reductase] + 3 Oxygen <=> 4,4-Dimethyl-5alpha-cholesta-8,14,24-trien-3beta-ol + Formate + 3 [Oxidized NADPH---hemoprotein reductase] + 4 H2O (R05640, EC 1.14.14.154). Catalysed by sterol 14alpha-demethylase: SPAR_H00490.
(6) 4,4-Dimethyl-5alpha-cholesta-8,14,24-trien-3beta-ol <=> 14-Demethyllanosterol. 14-Demethyllanosterol + NADP+ <=> 4,4-Dimethyl-5alpha-cholesta-8,14,24-trien-3beta-ol + NADPH + H+ (R05639, EC 1.3.1.70). Catalysed by Delta14-sterol reductase: SPAR_N00520.
(7) 14-Demethyllanosterol <=> 4alpha-Methylzymosterol-4-carboxylate. 14-Demethyllanosterol + 6 Ferrocytochrome b5 + 3 Oxygen + 6 H+ <=> 4alpha-Methylzymosterol-4-carboxylate + 6 Ferricytochrome b5 + 4 H2O (R07509, EC 1.14.18.9). Catalysed by methylsterol monooxygenase: SPAR_G02850.
(8) 4alpha-Methylzymosterol-4-carboxylate <=> 3-Keto-4-methylzymosterol. 4alpha-Methylzymosterol-4-carboxylate + NADP+ <=> 3-Keto-4-methylzymosterol + NADPH + H+ + CO2 (R07494, EC 1.1.1.170). Catalysed by sterol-4alpha-carboxylate 3-dehydrogenase (decarboxylating): SPAR_G02320.
(9) 3-Keto-4-methylzymosterol <=> 4alpha-Methylzymosterol. 3-Keto-4-methylzymosterol + NADPH + H+ <=> 4alpha-Methylzymosterol + NADP+ (R07495, EC 1.1.1.270). Catalysed by 3-keto steroid reductase: SPAR_L01540.
(10) 4alpha-Methylzymosterol <=> 4alpha-Carboxy-5alpha-cholesta-8,24-dien-3beta-ol. 4alpha-Methylzymosterol + 6 Ferrocytochrome b5 + 3 Oxygen + 6 H+ <=> 4alpha-Carboxy-5alpha-cholesta-8,24-dien-3beta-ol + 6 Ferricytochrome b5 + 4 H2O (R12403, EC 1.14.18.9). Catalysed by methylsterol monooxygenase: SPAR_G02850.
(11) 4alpha-Carboxy-5alpha-cholesta-8,24-dien-3beta-ol <=> Zymosterone. 4alpha-Carboxy-5alpha-cholesta-8,24-dien-3beta-ol + NADP+ <=> Zymosterone + NADPH + H+ + CO2 (R12404, EC 1.1.1.170). Catalysed by sterol-4alpha-carboxylate 3-dehydrogenase (decarboxylating): SPAR_G02320.
(12) Zymosterone <=> Zymosterol. Zymosterone + NADPH + H+ <=> Zymosterol + NADP+ (R12405, EC 1.1.1.270). Catalysed by 3-keto steroid reductase: SPAR_L01540.
(13) Zymosterol <=> Fecosterol. S-Adenosyl-L-methionine + Zymosterol <=> S-Adenosyl-L-homocysteine + Fecosterol (R04427, EC 2.1.1.41). Catalysed by sterol 24-C-methyltransferase: SPAR_M01190.
(14) Fecosterol <=> Episterol (R07497). Catalysed by C-8 sterol isomerase: SPAR_M03180.
(15) Episterol <=> 5-Dehydroepisterol. Episterol + 2 Ferrocytochrome b5 + Oxygen + 2 H+ <=> 5-Dehydroepisterol + 2 Ferricytochrome b5 + 2 H2O (R07491, EC 1.14.19.20). Catalysed by Delta7-sterol 5-desaturase: SPAR_L01120.
(16) 5-Dehydroepisterol <=> Ergosta-5,7,22,24(28)-tetraen-3beta-ol. 5-Dehydroepisterol + NADPH + H+ + Oxygen <=> Ergosta-5,7,22,24(28)-tetraen-3beta-ol + NADP+ + 2 H2O (R07506, EC 1.14.19.41). Catalysed by sterol 22-desaturase: SPAR_M01390.
(17) Ergosta-5,7,22,24(28)-tetraen-3beta-ol <=> Ergosterol. Ergosterol + NADP+ <=> Ergosta-5,7,22,24(28)-tetraen-3beta-ol + NADPH + H+ (R05641, EC 1.3.1.71). Catalysed by Delta24(24(1))-sterol reductase: SPAR_G02220.
(18) Ergosterol => Vitamin D2. Ergosterol + hn <=> Vitamin D2 (R03677). Non-enzymatic.

[Reaction sequence 2]
(1) Pyruvate <=> (S)-2-Acetolactate. (S)-2-Acetolactate + CO2 <=> 2 Pyruvate (R00226, EC 2.2.1.6). Catalysed by acetolactate synthase I/II/III large subunit: SPAR_M02240; acetolactate synthase I/III small subunit: SPAR_C00520.
(2) (S)-2-Acetolactate <=> 3-Hydroxy-3-methyl-2-oxobutanoic acid (R05071, EC 1.1.1.86). Catalysed by ketol-acid reductoisomerase: SPAR_L03670.
(3) 3-Hydroxy-3-methyl-2-oxobutanoic acid <=> (R)-2,3-Dihydroxy-3-methylbutanoate. (R)-2,3-Dihydroxy-3-methylbutanoate + NADP+ <=> 3-Hydroxy-3-methyl-2-oxobutanoic acid + NADPH + H+ (R04440, EC 1.1.1.86). Catalysed by ketol-acid reductoisomerase: SPAR_L03670.
  Alternative to steps 2-3: (S)-2-Acetolactate => (R)-2,3-Dihydroxy-3-methylbutanoate. (R)-2,3-Dihydroxy-3-methylbutanoate + NADP+ <=> (S)-2-Acetolactate + NADPH + H+ (R04439, EC 1.1.1.86). Catalysed by ketol-acid reductoisomerase: SPAR_L03670.
(4) (R)-2,3-Dihydroxy-3-methylbutanoate <=> 3-Methyl-2-oxobutanoic acid. (R)-2,3-Dihydroxy-3-methylbutanoate <=> 3-Methyl-2-oxobutanoic acid + H2O (R04441, EC 4.2.1.9). Catalysed by dihydroxy-acid dehydratase: SPAR_J02070.
(5) 3-Methyl-2-oxobutanoic acid <=> L-Valine. L-Valine + 2-Oxoglutarate <=> 3-Methyl-2-oxobutanoic acid + L-Glutamate (R01214, EC 2.6.1.42). Catalysed by branched-chain amino acid aminotransferase: SPAR_H02500, SPAR_J03240.
(6) New starting compound: 2-Oxobutanoate <=> (S)-2-Aceto-2-hydroxybutanoate. Pyruvate + 2-Oxobutanoate <=> (S)-2-Aceto-2-hydroxybutanoate + CO2 (R08648, EC 2.2.1.6). Catalysed by acetolactate synthase I/II/III large subunit: SPAR_M02240; acetolactate synthase I/III small subunit: SPAR_C00520.
(7) (S)-2-Aceto-2-hydroxybutanoate <=> (R)-3-Hydroxy-3-methyl-2-oxopentanoate (R05069, EC 1.1.1.86). Catalysed by ketol-acid reductoisomerase: SPAR_L03670.
(8) (R)-3-Hydroxy-3-methyl-2-oxopentanoate <=> (R)-2,3-Dihydroxy-3-methylpentanoate. (R)-2,3-Dihydroxy-3-methylpentanoate + NADP+ <=> (R)-3-Hydroxy-3-methyl-2-oxopentanoate + NADPH + H+ (R05068, EC 1.1.1.86). Catalysed by ketol-acid reductoisomerase: SPAR_L03670.
(9) (R)-2,3-Dihydroxy-3-methylpentanoate <=> (S)-3-Methyl-2-oxopentanoic acid. (R)-2,3-Dihydroxy-3-methylpentanoate <=> (S)-3-Methyl-2-oxopentanoic acid + H2O (R05070, EC 4.2.1.9). Catalysed by dihydroxy-acid dehydratase: SPAR_J02070.
(10) (S)-3-Methyl-2-oxopentanoic acid <=> L-Isoleucine. L-Isoleucine + 2-Oxoglutarate <=> (S)-3-Methyl-2-oxopentanoic acid + L-Glutamate (R02199, EC 2.6.1.42). Catalysed by branched-chain amino acid aminotransferase: SPAR_H02500, SPAR_J03240.

[Reaction sequence 3]
(1) 5-Phospho-alpha-D-ribose 1-diphosphate <=> 1-(5-Phospho-D-ribosyl)-ATP. 1-(5-Phospho-D-ribosyl)-ATP + Diphosphate <=> ATP + 5-Phospho-alpha-D-ribose 1-diphosphate (R01071, EC 2.4.2.17). Catalysed by ATP phosphoribosyltransferase: SPAR_E01280.
(2) 1-(5-Phospho-D-ribosyl)-ATP <=> Phosphoribosyl-AMP. 1-(5-Phospho-D-ribosyl)-ATP + H2O <=> Phosphoribosyl-AMP + Diphosphate (R04035, EC 3.6.1.31). Catalysed by phosphoribosyl-ATP pyrophosphohydrolase / phosphoribosyl-AMP cyclohydrolase / histidinol dehydrogenase: SPAR_C00360.
(3) Phosphoribosyl-AMP <=> 5-(5-Phospho-D-ribosylaminoformimino)-1-(5-phosphoribosyl)-imidazole-4-carboxamide. Phosphoribosyl-AMP + H2O <=> 5-(5-Phospho-D-ribosylaminoformimino)-1-(5-phosphoribosyl)-imidazole-4-carboxamide (R04037, EC 3.5.4.19). Catalysed by phosphoribosyl-ATP pyrophosphohydrolase / phosphoribosyl-AMP cyclohydrolase / histidinol dehydrogenase: SPAR_C00360.
(4) 5-(5-Phospho-D-ribosylaminoformimino)-1-(5-phosphoribosyl)-imidazole-4-carboxamide <=> N-(5'-Phospho-D-1'-ribulosylformimino)-5-amino-1-(5''-phospho-D-ribosyl)-4-imidazolecarboxamide (R04640, EC 5.3.1.16). Catalysed by phosphoribosylformimino-5-aminoimidazole carboxamide ribotide isomerase: SPAR_I01360.
(5) N-(5'-Phospho-D-1'-ribulosylformimino)-5-amino-1-(5''-phospho-D-ribosyl)-4-imidazolecarboxamide <=> D-erythro-1-(Imidazol-4-yl)glycerol 3-phosphate. N-(5'-Phospho-D-1'-ribulosylformimino)-5-amino-1-(5''-phospho-D-ribosyl)-4-imidazolecarboxamide + L-Glutamine <=> D-erythro-1-(Imidazol-4-yl)glycerol 3-phosphate + 1-(5'-Phosphoribosyl)-5-amino-4-imidazolecarboxamide + L-Glutamate (R04558, EC 4.3.2.10). Catalysed by imidazole glycerol-phosphate synthase: SPAR_B03440.
(6) D-erythro-1-(Imidazol-4-yl)glycerol 3-phosphate <=> 3-(Imidazol-4-yl)-2-oxopropyl phosphate. D-erythro-1-(Imidazol-4-yl)glycerol 3-phosphate <=> 3-(Imidazol-4-yl)-2-oxopropyl phosphate + H2O (R03457, EC 4.2.1.19). Catalysed by imidazoleglycerol-phosphate dehydratase: SPAR_O03260.
(7) 3-(Imidazol-4-yl)-2-oxopropyl phosphate <=> L-Histidinol phosphate. L-Histidinol phosphate + 2-Oxoglutarate <=> 3-(Imidazol-4-yl)-2-oxopropyl phosphate + L-Glutamate (R03243, EC 2.6.1.9). Catalysed by histidinol-phosphate aminotransferase: SPAR_I00540.
(8) L-Histidinol phosphate <=> L-Histidinol. L-Histidinol phosphate + H2O <=> L-Histidinol + Orthophosphate (R03013, EC 3.1.3.15). Catalysed by histidinol-phosphatase (PHP family): SPAR_F00850.
(9) L-Histidinol <=> L-Histidinal. L-Histidinol + NAD+ <=> L-Histidinal + NADH + H+ (R03012, EC 1.1.1.23). Catalysed by phosphoribosyl-ATP pyrophosphohydrolase / phosphoribosyl-AMP cyclohydrolase / histidinol dehydrogenase: SPAR_C00360.
(10) L-Histidinal <=> L-Histidine. L-Histidinal + H2O + NAD+ <=> L-Histidine + NADH + H+ (R01163, EC 1.1.1.23). Catalysed by phosphoribosyl-ATP pyrophosphohydrolase / phosphoribosyl-AMP cyclohydrolase / histidinol dehydrogenase: SPAR_C00360.

[Reaction sequence 4]
(1) Glycine <=> 5-Aminolevulinate. Succinyl-CoA + Glycine <=> 5-Aminolevulinate + CoA + CO2 (R00830, EC 2.3.1.37). Catalysed by 5-aminolevulinate synthase: SPAR_D04300.
(2) 5-Aminolevulinate <=> Porphobilinogen. 2 5-Aminolevulinate <=> Porphobilinogen + 2 H2O (R00036, EC 4.2.1.24). Catalysed by porphobilinogen synthase: SPAR_G01960.
(3) Porphobilinogen <=> Hydroxymethylbilane. 4 Porphobilinogen + H2O <=> Hydroxymethylbilane + 4 Ammonia (R00084, EC 2.5.1.61). Catalysed by hydroxymethylbilane synthase: SPAR_D00410.
(4) Hydroxymethylbilane <=> Uroporphyrinogen III. Hydroxymethylbilane <=> Uroporphyrinogen III + H2O (R03165, EC 4.2.1.75). Catalysed by uroporphyrinogen-III synthase: SPAR_O03910.
(5) Uroporphyrinogen III <=> Coproporphyrinogen III. Uroporphyrinogen III <=> Coproporphyrinogen III + 4 CO2 (R03197, EC 4.1.1.37). Catalysed by uroporphyrinogen decarboxylase: SPAR_D02650.
(6) Coproporphyrinogen III <=> Protoporphyrinogen IX. Coproporphyrinogen III + Oxygen <=> Protoporphyrinogen IX + 2 CO2 + 2 H2O (R03220, EC 1.3.3.3). Catalysed by coproporphyrinogen III oxidase: SPAR_D02620.
(7) Protoporphyrinogen IX <=> Protoporphyrin. Protoporphyrinogen IX + 3 Oxygen <=> Protoporphyrin + 3 Hydrogen peroxide (R03222, EC 1.3.3.4). Catalysed by protoporphyrinogen/coproporphyrinogen III oxidase: SPAR_E00840.
(8) Protoporphyrin <=> Heme. Protoporphyrin + Fe2+ <=> Heme + 2 H+ (R00310, EC 4.98.1.1). Catalysed by protoporphyrin/coproporphyrin ferrochelatase: SPAR_O03030.

[Reaction sequence 5]
(1) Phosphoenolpyruvate + D-Erythrose 4-phosphate <=> 2-Dehydro-3-deoxy-D-arabino-heptonate 7-phosphate. Phosphoenolpyruvate + D-Erythrose 4-phosphate + H2O <=> 2-Dehydro-3-deoxy-D-arabino-heptonate 7-phosphate + Orthophosphate (R01826, EC 2.5.1.54). Catalysed by 3-deoxy-7-phosphoheptulonate synthase: SPAR_B03450, SPAR_D02550.
(2) 2-Dehydro-3-deoxy-D-arabino-heptonate 7-phosphate <=> 3-Dehydroquinate. 2-Dehydro-3-deoxy-D-arabino-heptonate 7-phosphate <=> 3-Dehydroquinate + Orthophosphate (R03083, EC 4.2.3.4). Catalysed by pentafunctional AROM polypeptide: SPAR_D03390.
(3) 3-Dehydroquinate <=> 3-Dehydroshikimate. 3-Dehydroquinate <=> 3-Dehydroshikimate + H2O (R03084, EC 4.2.1.10). Catalysed by pentafunctional AROM polypeptide: SPAR_D03390.
(4) 3-Dehydroshikimate <=> Shikimate. Shikimate + NADP+ <=> 3-Dehydroshikimate + NADPH + H+ (R02413, EC 1.1.1.25). Catalysed by pentafunctional AROM polypeptide: SPAR_D03390.
(5) Shikimate <=> Shikimate 3-phosphate. ATP + Shikimate <=> ADP + Shikimate 3-phosphate (R02412, EC 2.7.1.71). Catalysed by pentafunctional AROM polypeptide: SPAR_D03390.
(6) Shikimate 3-phosphate <=> 5-O-(1-Carboxyvinyl)-3-phosphoshikimate. Phosphoenolpyruvate + Shikimate 3-phosphate <=> Orthophosphate + 5-O-(1-Carboxyvinyl)-3-phosphoshikimate (R03460, EC 2.5.1.19). Catalysed by pentafunctional AROM polypeptide: SPAR_D03390.
(7) 5-O-(1-Carboxyvinyl)-3-phosphoshikimate <=> Chorismate. 5-O-(1-Carboxyvinyl)-3-phosphoshikimate <=> Chorismate + Orthophosphate (R01714, EC 4.2.3.5). Catalysed by chorismate synthase: SPAR_G01010.

[Reaction sequence 6]
(1) Acetyl-CoA <=> Acetoacetyl-CoA. 2 Acetyl-CoA <=> CoA + Acetoacetyl-CoA (R00238, EC 2.3.1.16, 2.3.1.9). Catalysed by acetyl-CoA C-acetyltransferase: SPAR_P02360; acetyl-CoA acyltransferase 1: SPAR_I00100.
(2) Acetoacetyl-CoA + Acetyl-CoA <=> (S)-3-Hydroxy-3-methylglutaryl-CoA. (S)-3-Hydroxy-3-methylglutaryl-CoA + CoA <=> Acetyl-CoA + H2O + Acetoacetyl-CoA (R01978, EC 2.3.3.10). Catalysed by hydroxymethylglutaryl-CoA synthase: SPAR_M00080.
(3) (S)-3-Hydroxy-3-methylglutaryl-CoA <=> (R)-Mevalonate. (R)-Mevalonate + CoA + 2 NADP+ <=> (S)-3-Hydroxy-3-methylglutaryl-CoA + 2 NADPH + 2 H+ (R02082, EC 1.1.1.34). Catalysed by hydroxymethylglutaryl-CoA reductase (NADPH): SPAR_L04530, SPAR_M00560.
(4) (R)-Mevalonate <=> (R)-5-Phosphomevalonate. ATP + (R)-Mevalonate <=> ADP + (R)-5-Phosphomevalonate (R02245, EC 2.7.1.36). Catalysed by mevalonate kinase: SPAR_M03240.
(5) (R)-5-Phosphomevalonate <=> (R)-5-Diphosphomevalonate. ATP + (R)-5-Phosphomevalonate <=> ADP + (R)-5-Diphosphomevalonate (R03245, EC 2.7.4.2). Catalysed by phosphomevalonate kinase: SPAR_M03360.
(6) (R)-5-Diphosphomevalonate <=> Isopentenyl diphosphate. ATP + (R)-5-Diphosphomevalonate <=> ADP + Orthophosphate + Isopentenyl diphosphate + CO2 (R01121, EC 4.1.1.33). Catalysed by diphosphomevalonate decarboxylase: SPAR_N03450.
(7) Isopentenyl diphosphate <=> Dimethylallyl diphosphate (R01123, EC 5.3.3.2). Catalysed by isopentenyl-diphosphate Delta-isomerase: SPAR_P01540.

[Reaction sequence 7]
(1) Chorismate <=> Anthranilate. Chorismate + Ammonia <=> Anthranilate + Pyruvate + H2O (R00985, EC 4.1.3.27). Catalysed by anthranilate synthase / indole-3-glycerol phosphate synthase: SPAR_K00130; anthranilate synthase component I: SPAR_E01680. Alternatively: Chorismate + L-Glutamine <=> Anthranilate + Pyruvate + L-Glutamate (R00986, EC 4.1.3.27). Catalysed by anthranilate synthase / indole-3-glycerol phosphate synthase: SPAR_K00130; anthranilate synthase component I: SPAR_E01680.
(2) Anthranilate <=> N-(5-Phospho-D-ribosyl)anthranilate. N-(5-Phospho-D-ribosyl)anthranilate + Diphosphate <=> Anthranilate + 5-Phospho-alpha-D-ribose 1-diphosphate (R01073, EC 2.4.2.18). Catalysed by anthranilate phosphoribosyltransferase: SPAR_D05440.
(3) N-(5-Phospho-D-ribosyl)anthranilate <=> 1-(2-Carboxyphenylamino)-1-deoxy-D-ribulose 5-phosphate (R03509, EC 5.3.1.24). Catalysed by phosphoribosylanthranilate isomerase: SPAR_D02300.
(4) 1-(2-Carboxyphenylamino)-1-deoxy-D-ribulose 5-phosphate <=> Indoleglycerol phosphate. 1-(2-Carboxyphenylamino)-1-deoxy-D-ribulose 5-phosphate <=> Indoleglycerol phosphate + CO2 + H2O (R03508, EC 4.1.1.48). Catalysed by anthranilate synthase / indole-3-glycerol phosphate synthase: SPAR_K00130.
(5) Indoleglycerol phosphate <=> L-Tryptophan. L-Serine + Indoleglycerol phosphate <=> L-Tryptophan + D-Glyceraldehyde 3-phosphate + H2O (R02722, EC 4.2.1.20). Catalysed by tryptophan synthase: SPAR_G02090.

[Reaction sequence 8]
(1) Acetyl-CoA + Oxaloacetate <=> Citrate. Citrate + CoA <=> Acetyl-CoA + H2O + Oxaloacetate (R00351, EC 2.3.3.1). Catalysed by citrate synthase: SPAR_C00630, SPAR_N03040, SPAR_P02630.
(2) Citrate <=> cis-Aconitate. Citrate <=> cis-Aconitate + H2O (R01325, EC 4.2.1.3). Catalysed by aconitate hydratase: SPAR_L03220.
(3) cis-Aconitate <=> Isocitrate. Isocitrate <=> cis-Aconitate + H2O (R01900, EC 4.2.1.3). Catalysed by aconitate hydratase: SPAR_L03220.
(4) Isocitrate <=> Glyoxylate. Isocitrate <=> Succinate + Glyoxylate (R00479, EC 4.1.3.1). Catalysed by isocitrate/methylisocitrate lyase: SPAR_E01400, SPAR_P02680.
(5) Acetyl-CoA + Glyoxylate <=> (S)-Malate. (S)-Malate + CoA <=> Acetyl-CoA + H2O + Glyoxylate (R00472, EC 2.3.3.9). Catalysed by malate synthase: SPAR_I01860, SPAR_N01970.
(6) (S)-Malate <=> Oxaloacetate. (S)-Malate + NAD+ <=> Oxaloacetate + NADH + H+ (R00342, EC 1.1.1.37). Catalysed by malate dehydrogenase: SPAR_D01580, SPAR_K01270, SPAR_O00300.

[Reaction sequence 9]
(1) L-Aspartate <=> 4-Phospho-L-aspartate. ATP + L-Aspartate <=> ADP + 4-Phospho-L-aspartate (R00480, EC 2.7.2.4). Catalysed by aspartate kinase: SPAR_E01250.
(2) 4-Phospho-L-aspartate <=> L-Aspartate 4-semialdehyde. L-Aspartate 4-semialdehyde + Orthophosphate + NADP+ <=> 4-Phospho-L-aspartate + NADPH + H+ (R02291, EC 1.2.1.11). Catalysed by aspartate-semialdehyde dehydrogenase: SPAR_D03640.
(3) L-Aspartate 4-semialdehyde <=> L-Homoserine. L-Homoserine + NAD+ <=> L-Aspartate 4-semialdehyde + NADH + H+ (R01773, EC 1.1.1.3). Catalysed by homoserine dehydrogenase: SPAR_J03160. Alternatively: L-Homoserine + NADP+ <=> L-Aspartate 4-semialdehyde + NADPH + H+ (R01775, EC 1.1.1.3). Catalysed by homoserine dehydrogenase: SPAR_J03160.
(4) L-Homoserine <=> O-Phospho-L-homoserine. ATP + L-Homoserine <=> ADP + O-Phospho-L-homoserine (R01771, EC 2.7.1.39). Catalysed by homoserine kinase: SPAR_H00670.
(5) O-Phospho-L-homoserine <=> L-Threonine. O-Phospho-L-homoserine + H2O <=> L-Threonine + Orthophosphate (R01466, EC 4.2.3.1). Catalysed by threonine synthase: SPAR_C01050.

[Reaction sequence 10]
(1) 3-Methyl-2-oxobutanoic acid + Acetyl-CoA <=> alpha-Isopropylmalate. alpha-Isopropylmalate + CoA <=> Acetyl-CoA + 3-Methyl-2-oxobutanoic acid + H2O (R01213, EC 2.3.3.13). Catalysed by 2-isopropylmalate synthase: SPAR_N02070, SPAR_O02410.
(2) alpha-Isopropylmalate <=> (2R,3S)-3-Isopropylmalate. alpha-Isopropylmalate <=> 2-Isopropylmaleate + H2O (R03968, EC 4.2.1.33). Catalysed by 3-isopropylmalate dehydratase: SPAR_G02250. Then: (2R,3S)-3-Isopropylmalate <=> 2-Isopropylmaleate + H2O (R04001, EC 4.2.1.33). Catalysed by 3-isopropylmalate dehydratase: SPAR_G02250.
(3) (2R,3S)-3-Isopropylmalate => 4-Methyl-2-oxopentanoate. (2R,3S)-3-Isopropylmalate + NAD+ <=> (2S)-2-Isopropyl-3-oxosuccinate + NADH + H+ (R04426, EC 1.1.1.85). Catalysed by 3-isopropylmalate dehydrogenase: SPAR_C00450. Then: 4-Methyl-2-oxopentanoate + CO2 <=> (2S)-2-Isopropyl-3-oxosuccinate (R01652). Non-enzymatic.

[Reaction sequence 11]
(1) Chorismate <=> Prephenate (R01715, EC 5.4.99.5). Catalysed by chorismate mutase: SPAR_P03170.
(2) Prephenate <=> Phenylpyruvate. Prephenate <=> Phenylpyruvate + H2O + CO2 (R01373, EC 4.2.1.51). Catalysed by prephenate dehydratase: SPAR_N00200.
(3) Phenylpyruvate <=> L-Phenylalanine. L-Phenylalanine + 2-Oxoglutarate <=> Phenylpyruvate + L-Glutamate (R00694, EC 2.6.1.1, 2.6.1.5, 2.6.1.57, 2.6.1.9). Catalysed by histidinol-phosphate aminotransferase: SPAR_I00540; aromatic amino acid aminotransferase I / 2-aminoadipate transaminase: SPAR_G00550; aromatic amino acid aminotransferase II: SPAR_H01780; aspartate aminotransferase, cytoplasmic: SPAR_L00840; aspartate aminotransferase, mitochondrial: SPAR_K01070.

[Reaction sequence 12]
(1) Dimethylallyl diphosphate + Isopentenyl diphosphate <=> Geranyl diphosphate. Dimethylallyl diphosphate + Isopentenyl diphosphate <=> Diphosphate + Geranyl diphosphate (R01658, EC 2.5.1.1). Catalysed by farnesyl diphosphate synthase: SPAR_J00470; geranylgeranyl diphosphate synthase, type III: SPAR_P01980.
(2) Geranyl diphosphate + Isopentenyl diphosphate <=> trans,trans-Farnesyl diphosphate. Geranyl diphosphate + Isopentenyl diphosphate <=> Diphosphate + trans,trans-Farnesyl diphosphate (R02003, EC 2.5.1.10). Catalysed by farnesyl diphosphate synthase: SPAR_J00470; geranylgeranyl diphosphate synthase, type III: SPAR_P01980.
(3) trans,trans-Farnesyl diphosphate + Isopentenyl diphosphate <=> Geranylgeranyl diphosphate. trans,trans-Farnesyl diphosphate + Isopentenyl diphosphate <=> Diphosphate + Geranylgeranyl diphosphate (R02061, EC 2.5.1.29). Catalysed by geranylgeranyl diphosphate synthase, type III: SPAR_P01980.

[Reaction sequence 13 (genes listed for only part of it)]
(1) D-Ribulose 1,5-bisphosphate <=> 2-Phosphoglycolate + 3-Phospho-D-glycerate. Reaction R03140. No gene is listed for this step.
(2) 2-Phosphoglycolate <=> Glycolate. Reaction R01334. No gene is listed for this step.
(3) Glycolate + Oxygen <=> Glyoxylate + Hydrogen peroxide. Reaction R00475. No gene is listed for this step.
(4) Hydrogen peroxide <=> Oxygen. 2 Hydrogen peroxide <=> Oxygen + 2 H2O (R00009, EC 1.11.1.6). Catalysed by catalase: SPAR_D04520, SPAR_G03090.
(5) From the product of step 3: Glyoxylate + L-Glutamate <=> 2-Oxoglutarate + Glycine. Glycine + 2-Oxoglutarate <=> Glyoxylate + L-Glutamate (R00372, EC 2.6.1.44). Catalysed by alanine-glyoxylate transaminase / serine-glyoxylate transaminase / serine-pyruvate transaminase: SPAR_F00330.
  Alternative to step 5: Glyoxylate => Glycine. L-Alanine + Glyoxylate <=> Pyruvate + Glycine (R00369, EC 2.6.1.44). Catalysed by alanine-glyoxylate transaminase / serine-glyoxylate transaminase / serine-pyruvate transaminase: SPAR_F00330.
(6) Glycine <=> L-Serine. 5,10-Methylenetetrahydrofolate + Glycine + H2O <=> Tetrahydrofolate + L-Serine (R00945, EC 2.1.2.1). Catalysed by glycine hydroxymethyltransferase: SPAR_B03600, SPAR_L01140.
(7) L-Serine + Glyoxylate <=> Hydroxypyruvate + Glycine (R00588, EC 2.6.1.45). Catalysed by alanine-glyoxylate transaminase / serine-glyoxylate transaminase / serine-pyruvate transaminase: SPAR_F00330.
(8) Hydroxypyruvate <=> D-Glycerate. D-Glycerate + NAD+ <=> Hydroxypyruvate + NADH + H+ (R01388, EC 1.1.1.26). Catalysed by glyoxylate reductase: SPAR_N00570.
(9) D-Glycerate <=> 3-Phospho-D-glycerate. ATP + D-Glycerate <=> ADP + 3-Phospho-D-glycerate (R01514, EC 2.7.1.31). Catalysed by D-glycerate 3-kinase: SPAR_G04180.
(10) From the product of step 7: Glycine <=> Ammonia. Glycine + Tetrahydrofolate + NAD+ <=> 5,10-Methylenetetrahydrofolate + Ammonia + CO2 + NADH + H+ (R01221, EC 1.4.1.27). Catalysed by glycine cleavage system P protein (glycine dehydrogenase): SPAR_M03040; dihydrolipoyl dehydrogenase: SPAR_F00440; glycine cleavage system T protein (aminomethyltransferase): SPAR_D02400; glycine cleavage system H protein: SPAR_A00200.

[Reaction sequence 14 (genes listed for only part of it)]
(1) GTP <=> 2,5-Diamino-6-(5-phospho-D-ribosylamino)pyrimidin-4(3H)-one. GTP + 4 H2O <=> Formate + 2,5-Diamino-6-(5-phospho-D-ribosylamino)pyrimidin-4(3H)-one + 2 Orthophosphate (R00425, EC 3.5.4.25). Catalysed by GTP cyclohydrolase II: SPAR_B00720.
(2) 2,5-Diamino-6-(5-phospho-D-ribosylamino)pyrimidin-4(3H)-one <=> 5-Amino-6-(5'-phosphoribosylamino)uracil. Reaction R03459. No gene is listed for this step.
(3) 5-Amino-6-(5'-phosphoribosylamino)uracil <=> 5-Amino-6-(5'-phospho-D-ribitylamino)uracil. Reaction R03458. No gene is listed for this step.
(4) 5-Amino-6-(5'-phospho-D-ribitylamino)uracil <=> 5-Amino-6-(1-D-ribitylamino)uracil. Reaction R07280. No gene is listed for this step.
(5) New starting compound: D-Ribulose 5-phosphate <=> L-3,4-Dihydroxybutan-2-one 4-phosphate. D-Ribulose 5-phosphate <=> L-3,4-Dihydroxybutan-2-one 4-phosphate + Formate (R07281, EC 4.1.99.12). Catalysed by 3,4-dihydroxy 2-butanone 4-phosphate synthase: SPAR_D06650.
(6) 5-Amino-6-(1-D-ribitylamino)uracil + L-3,4-Dihydroxybutan-2-one 4-phosphate <=> 6,7-Dimethyl-8-(D-ribityl)lumazine. 5-Amino-6-(1-D-ribitylamino)uracil + L-3,4-Dihydroxybutan-2-one 4-phosphate <=> 6,7-Dimethyl-8-(D-ribityl)lumazine + 2 H2O + Orthophosphate (R04457, EC 2.5.1.78). Catalysed by 6,7-dimethyl-8-ribityllumazine synthase: SPAR_O00150.
(7) 6,7-Dimethyl-8-(D-ribityl)lumazine <=> Riboflavin. 2 6,7-Dimethyl-8-(D-ribityl)lumazine <=> Riboflavin + 5-Amino-6-(1-D-ribitylamino)uracil (R00066, EC 2.5.1.9). Catalysed by riboflavin synthase: SPAR_B03530.
(8) Riboflavin <=> FMN. ATP + Riboflavin <=> ADP + FMN (R00549, EC 2.7.1.26). Catalysed by riboflavin kinase: SPAR_D04340.
(9) FMN <=> FAD. ATP + FMN <=> Diphosphate + FAD (R00161, EC 2.7.7.2). Catalysed by FAD synthetase: SPAR_D01880.

[Reaction sequence 15 (genes listed for only part of it)]
(1) L-Glutamyl-tRNA(Glu) <=> (S)-4-Amino-5-oxopentanoate. Reaction R04109. No gene is listed for this step.
(2) (S)-4-Amino-5-oxopentanoate <=> 5-Aminolevulinate. Reaction R02272. No gene is listed for this step.
(3) 5-Aminolevulinate <=> Porphobilinogen. Reaction R00036 (SPAR_G01960), as in step 2 of reaction sequence 4.
(4) Porphobilinogen <=> Hydroxymethylbilane. Reaction R00084 (SPAR_D00410), as in step 3 of reaction sequence 4.
(5) Hydroxymethylbilane <=> Uroporphyrinogen III. Reaction R03165 (SPAR_O03910), as in step 4 of reaction sequence 4.
(6) Uroporphyrinogen III <=> Precorrin 2. 2 S-Adenosyl-L-methionine + Uroporphyrinogen III <=> 2 S-Adenosyl-L-homocysteine + Precorrin 2 (R03194, EC 2.1.1.107). Catalysed by uroporphyrin-III C-methyltransferase: SPAR_K02730.
(7) Precorrin 2 <=> Sirohydrochlorin. Precorrin 2 + NAD+ <=> Sirohydrochlorin + NADH + H+ (R03947, EC 1.3.1.76). Catalysed by precorrin-2 dehydrogenase / sirohydrochlorin ferrochelatase: SPAR_B03110.
(8) Sirohydrochlorin <=> Siroheme. Siroheme + 2 H+ <=> Fe2+ + Sirohydrochlorin (R02864, EC 4.99.1.4). Catalysed by precorrin-2 dehydrogenase / sirohydrochlorin ferrochelatase: SPAR_B03110.

[Reaction sequence 16]
(1) L-Valine <=> 3-Methyl-2-oxobutanoic acid. Reaction R01214 (SPAR_H02500, SPAR_J03240), as in step 5 of reaction sequence 2.
(2) 3-Methyl-2-oxobutanoic acid <=> 2-Dehydropantoate. 5,10-Methylenetetrahydrofolate + 3-Methyl-2-oxobutanoic acid + H2O <=> Tetrahydrofolate + 2-Dehydropantoate (R01226, EC 2.1.2.11). Catalysed by 3-methyl-2-oxobutanoate hydroxymethyltransferase: SPAR_B02750.
(3) 2-Dehydropantoate <=> (R)-Pantoate. (R)-Pantoate + NADP+ <=> 2-Dehydropantoate + NADPH + H+ (R02472, EC 1.1.1.169). Catalysed by 2-dehydropantoate 2-reductase: SPAR_H01040.
(4) New starting compound: L-Aspartate <=> beta-Alanine. L-Aspartate <=> beta-Alanine + CO2 (R00489, EC 4.1.1.15). Catalysed by glutamate decarboxylase: SPAR_M03650.

The pathway described above: Biosynthesis of secondary metabolites - Saccharomyces paradoxus
KEGG pathway spao01110
Class: Pathway map
